# Cardiolipin Biosynthesis CL(i-14:0/i-17:0/a-15:0/i-18:0) (SMP0063312, PW064271)

Organism: Homo sapiens
Category: Disease

## Steps
1. NADH + Dihydroxyacetone phosphate + Hydrogen Ion => NAD + Glycerol 3-phosphate; catalysed by Glycerol-3-phosphate dehydrogenase [NAD(+)], cytoplasmic (GPD1)
2. Isotetradecanoyl-CoA + Glycerol 3-phosphate => Coenzyme A + LPA(i-14:0/0:0); catalysed by Glycerol-3-phosphate acyltransferase 1, mitochondrial (GPAM)
3. LPA(i-14:0/0:0) + Isoheptadecanoyl-CoA => Coenzyme A + PA(i-14:0/i-17:0); catalysed by 1-acyl-sn-glycerol-3-phosphate acyltransferase epsilon (AGPAT5)
4. Cytidine triphosphate + PA(i-14:0/i-17:0) => CDP-DG(i-14:0/i-17:0) + Pyrophosphate; catalysed by Phosphatidate cytidylyltransferase 2 (CDS2); EC 2.7.7.41
5. CDP-DG(i-14:0/i-17:0) + Glycerol 3-phosphate => Cytidine monophosphate + PGP(i-14:0/i-17:0); catalysed by CDP-diacylglycerol--glycerol-3-phosphate 3-phosphatidyltransferase, mitochondrial (PGS1); EC 2.7.8.5
6. PGP(i-14:0/i-17:0) + Water => PG(i-14:0/i-17:0) + Phosphate; catalysed by Phosphatidylglycerophosphatase and protein-tyrosine phosphatase 1 (PTPMT1)
7. PG(i-14:0/i-17:0) + CDP-DG(a-15:0/i-18:0) => Cytidine monophosphate + CL(i-14:0/i-17:0/a-15:0/i-18:0); catalysed by Cardiolipin synthase (CRLS1)

## Linked pathways
Glycolysis via Dihydroxyacetone phosphate

## Proteins
Phosphatidate cytidylyltransferase 2 (CDS2, O95674); Cardiolipin synthase (CRLS1, Q9UJA2); CDP-diacylglycerol--glycerol-3-phosphate 3-phosphatidyltransferase, mitochondrial (PGS1, Q32NB8); Glycerol-3-phosphate acyltransferase 1, mitochondrial (GPAM, Q9HCL2); Glycerol-3-phosphate dehydrogenase [NAD(+)], cytoplasmic (GPD1, P21695); Phosphatidylglycerophosphatase and protein-tyrosine phosphatase 1 (PTPMT1, Q8WUK0); 1-acyl-sn-glycerol-3-phosphate acyltransferase epsilon (AGPAT5, Q9NUQ2)

## Metabolites
CDP-DG(a-15:0/i-18:0); CDP-DG(i-14:0/i-17:0); CL(i-14:0/i-17:0/a-15:0/i-18:0); Coenzyme A; Cytidine monophosphate; Cytidine triphosphate; Dihydroxyacetone phosphate; Glycerol 3-phosphate; Hydrogen Ion; Isoheptadecanoyl-CoA; Isotetradecanoyl-CoA; LPA(i-14:0/0:0); NAD; NADH; PA(i-14:0/i-17:0); PG(i-14:0/i-17:0); PGP(i-14:0/i-17:0); Phosphate; Pyrophosphate; Water

## Summary
Cardiolipin (CL) is an important component of the inner mitochondrial membrane where it constitutes about 20% of the total lipid composition. It is essential for the optimal function of numerous enzymes that are involved in mitochondrial energy metabolism. (Wikipedia) Cardiolipin biosynthesis occurs mainly in the mitochondria, but there also exists an alternative synthesis route for CDP-diacylglycerol that takes place in the endoplasmic reticulum. This second route may supplement this pathway. All membrane-localized enzymes are coloured dark green in the image. First, dihydroxyacetone phosphate (or glycerone phosphate) from glycolysis is used by the cytosolic enzyme glycerol-3-phosphate dehydrogenase [NAD(+)] to synthesize sn-glycerol 3-phosphate. Second, the mitochondrial outer membrane enzyme glycerol-3-phosphate acyltransferase esterifies an acyl-group to the sn-1 position of sn-glycerol 3-phosphate to form 1-acyl-sn-glycerol 3-phosphate (lysophosphatidic acid or LPA). Third, the enzyme 1-acyl-sn-glycerol-3-phosphate acyltransferase converts LPA into phosphatidic acid (PA or 1,2-diacyl-sn-glycerol 3-phosphate) by esterifying an acyl-group to the sn-2 position of the glycerol backbone. PA is then transferred to the inner mitochondrial membrane to continue cardiolipin synthesis. Fourth, magnesium-dependent phosphatidate cytidylyltransferase catalyzes the conversion of PA into CDP-diacylglycerol. Fifth, CDP-diacylglycerol--glycerol-3-phosphate 3-phosphatidyltransferase synthesizes phosphatidylglycerophosphate (PGP). Sixth, phosphatidylglycerophosphatase and protein-tyrosine phosphatase dephosphorylates PGP to form phosphatidylglycerol (PG). Last, cardiolipin synthase catalyzes the synthesis of cardiolipin by transferring a phosphatidyl group from a second CDP-diacylglycerol to PG. It requires a divalent metal cation cofactor. Newly synthesized cardiolipins undergo remodeling, a process carried out by the enzyme tafazzin. A mutated tafazzin gene disrupts this post-synthetic remodeling and causes Barth syndrome (BTHS), an X-linked human disease (PMID: 16973164). BTHS patients seem to lack acyl specificity and consequently, many potential cardiolipin species can exist (PMID: 16226238).

## References
PMID 16678169, PMID 21173190, PMID 22409430, PMID 18238778, PMID 16460752, PMID 24549054, PMID 7772607, PMID 14702039, PMID 17974005